One subsystem of AGORA2 Ruminococcus bicirculans ERR1022350, a genome-scale metabolic model of Ruminococcus bicirculans ERR1022350, version 2.01: 6 reactions and 9 genes.

1. glutamate racemase, EC 5.1.1.3
   D-Glutamate <=> L-glutamate  (cytosol)
   Genes: ERR1022350.contigs.RAST.CDS.1829

2. 4-aminobutyrate transaminase, EC 2.6.1.19
   4-Aminobutanoate + 2-Oxoglutarate <=> L-glutamate + Succinic semialdehyde  (cytosol)
   Genes: ERR1022350.contigs.RAST.CDS.899

3. Glutamine Synthetase, EC 6.3.1.2
   ATP + L-glutamate + Ammonium => ADP + L-glutamine + H+ + phosphate  (cytosol)
   Genes: ERR1022350.contigs.RAST.CDS.1521 or ERR1022350.contigs.RAST.CDS.121

4. glutaminase, EC 1.4.1.13, 1.4.7.1, 3.5.1.2, 3.5.1.38, 4.3.3.6, 6.3.4.2, 6.3.5.2, 6.3.5.4, 6.3.5.5
   L-glutamine + H2O => L-glutamate + Ammonium  (cytosol)
   Genes: ERR1022350.contigs.RAST.CDS.122

5. glutamate dehydrogenase (NADP), EC 1.4.1.4
   L-glutamate + H2O + NADP+ <=> 2-Oxoglutarate + H+ + NADPH + Ammonium  (cytosol)
   Genes: ERR1022350.contigs.RAST.CDS.2621

6. L-Glutamate:NADP+ oxidoreductase (transaminating), EC 1.4.1.13
   2 L-glutamate + NADP+ <=> 2-Oxoglutarate + L-glutamine + H+ + NADPH  (cytosol)
   Genes: (ERR1022350.contigs.RAST.CDS.2742 or ERR1022350.contigs.RAST.CDS.2064) and ERR1022350.contigs.RAST.CDS.2065

Genes: ERR1022350.contigs.RAST.CDS.899, ERR1022350.contigs.RAST.CDS.1521, ERR1022350.contigs.RAST.CDS.121, ERR1022350.contigs.RAST.CDS.2621, ERR1022350.contigs.RAST.CDS.122, ERR1022350.contigs.RAST.CDS.2742, ERR1022350.contigs.RAST.CDS.2064, ERR1022350.contigs.RAST.CDS.2065, ERR1022350.contigs.RAST.CDS.1829

Subsystem: Glutamate metabolism